One subsystem of SRR9219898.asm1 (Gibbons-Lab/2021_microbiome_course_data), a genome-scale metabolic model of an organism or community that the file does not name: 9 reactions and 8 genes.
The model file names no subsystems; reactions are grouped by the subsystem or pathway that their identifiers have in BiGG, VMH, KEGG or MetaCyc, so a group may be only a fragment of its pathway.

1. DCTP deaminase, EC 3.5.4.13
   CTP + H2O + H+ => Ammonium + UTP  (cytosol)
   Genes: k141_140_61
   Rhea 30335, 30336; KEGG R00568; MetaNetX MNXR97202

2. Nucleoside-triphosphatase (UTP), EC 3.1.3.2, 3.6.1.15, 3.6.1.39, 3.6.1.5
   H2O + UTP => H+ + Phosphate + UDP  (cytosol)
   Genes: k141_141_26
   KEGG R00159; MetaNetX MNXR101933

3. RNTR4_2
   Reduced FMN + UTP => DUTP + FMN C17H19N4O9P + H2O  (cytosol)
   Genes: k141_235_105

4. Dihydropyrimidinase, EC 3.5.2.2
   5,6-dihydrouracil + H2O => N-Carbamoyl-beta-alanine + H+  (cytosol)
   Genes: k141_133_10
   Rhea 16121, 16122; KEGG R02269; MetaNetX MNXR97432

5. Pyrimidine-nucleoside phosphorylase (cytosine), EC 2.4.2.2
   Cytosine + Alpha-D-Ribose 1-phosphate <=> Cytidine + Phosphate  (cytosol)
   Genes: k141_220_42
   KEGG R02296; MetaNetX MNXR103376

6. ITP:cytidine 5'-phosphotransferase, EC 2.7.1.48
   Cytidine + ITP => CMP + H+ + IDP  (cytosol)
   Genes: k141_140_62
   KEGG R00962; MetaNetX MNXR100885

7. Pyruvate kinase(5), EC 2.7.1.40
   H+ + IDP + Phosphoenolpyruvate => ITP + Pyruvate  (cytosol)
   Genes: k141_108_5 or k141_63_107
   KEGG R00724; MetaNetX MNXR103374

8. Uridine kinase (ITP:Uridine), EC 2.7.1.48
   ITP + Uridine => H+ + IDP + UMP  (cytosol)
   Genes: k141_140_62
   KEGG R00970; MetaNetX MNXR105164

9. RNTR3_2
   CTP + Reduced FMN => DCTP + FMN C17H19N4O9P + H2O  (cytosol)
   Genes: k141_235_105

Genes: k141_140_61, k141_133_10, k141_140_62, k141_141_26, k141_108_5, k141_63_107, k141_220_42, k141_235_105

Subsystem: Pyrimidine metabolism